N-glycan degradation in Escherichia coli KTE189
Subsystem of AGORA2 Escherichia coli KTE189, a genome-scale metabolic model of Escherichia coli KTE189, version 2.01. It holds 8 reactions and 7 genes.

reaction | equation | compartment | EC | gene rule | PMID
ANANBGANANT: CMP-N-acetylneuraminate:alpha-N-acetylneuraminyl-2,3-beta-D-galactoside alpha-2,8-N-acetylneuraminyltransferase | CMP-N-acetyl-beta-neuraminate(2-) + alpha-N-acetylneuraminosyl-(2->3)-beta-D-galactosyl-(1->4)-beta-D-glucosylceramide(1-) <=> CMP + GD3 + H+ | cytosol | - | A13O_RS17490 | -
ANANGAANT: CMP-N-acetylneuraminate:alpha-N-acetylneuraminyl-2,3-beta-D-galactoside alpha-2,8-N-acetylneuraminyltransferase | alpha-N-Acetylneuraminyl-2,3-beta-D-galactosyl-R + CMP-N-acetyl-beta-neuraminate(2-) <=> alpha-N-Acetylneuraminyl-2,8-alpha-N-acetylneuraminyl-2,3-beta-D- galactosyl-R + CMP + H+ | cytosol | - | A13O_RS17490 | -
ANH: Acylneuraminyl hydrolase | N-acetylneuraminate + GT1b <=> GQ1 + H2O | cytosol | - | WP_000871487.1 | -
ANMNLH: Acylneuraminyl hydrolase | N-acetylneuraminate + D-galactosyl-N-acylsphingosine + H+ <=> N-Acetylneuraminyl-Galactosylceramide + H2O | cytosol | - | WP_000871487.1 | -
BGALPPH: beta-L-galactose-1-phosphate phosphohydrolase | D-galactopyranose 1-phosphate + H2O <=> L-Galactose + phosphate | cytosol | - | WP_001535405.1 | -
DCLMPDOH: Dolichyl-beta-D-mannosyl-phosphate dolichylphosphohydrolase | Dolichyl phosphate D-mannose, human liver homolog + 10 H2O <=> dolichyl phosphate(2-) + 10 H+ + 10 D-Mannose | cytosol | - | WP_001329855.1 | -
GAGDGGCGH: D-Galactosyl-N-acetyl-D-galactosaminyl-(N-acetylneuraminyl)-D- galactosyl-D-glucosylceramide galactohydrolase | ganglioside GM1 + H2O <=> N-Acetyl-D-galactosaminyl-1,4-beta-N-acetylneuraminyl-2,3-alpha-D- galactosyl-1,4-beta-D-glucosylceramide + D-Galactose | cytosol | - | A13O_RS17790 | -
GALGGT: UDP-alpha-D-galactose:D-galactosyl-(1->4)-beta-D-glucosyl-R 3-beta-galactosyltransferase | D-Galactosyl-1,4-beta-D-glucosyl-R + UDP-D-galactose(2-) <=> D-Galactosyl-1,3-beta-D-galactosyl-1,4-beta-D-glucosyl-R + H+ + UDP | cytosol | - | A13O_RS21895 or WP_000139678.1 | -